One subsystem of Fabibacter (bioasp/seed2lp), a genome-scale metabolic model of Roseivirga pacifica: 3 reactions and 3 genes.
The model file names no subsystems; reactions are grouped by the subsystem or pathway that their identifiers have in BiGG, VMH, KEGG or MetaCyc, so a group may be only a fragment of its pathway.

- CoA + H2O → 2 H+ + Pantetheine 4'-phosphate + Adenosine 3',5'-bisphosphate in the cytosol. Acyl Carrier Protein Synthase (EC 3.6.1.-), encoded by BMW98_RS13255.
- 2 S-Adenosyl-L-methionine + Coproporphyrinogen III + 2 NADPH + 2 Ferredoxin (oxidized form 4:2) → 2 CO2 + 2 5'-Deoxyadenosine + 2 H+ + 2 L-Methionine + 2 NADP+ + Protoporphyrinogen IX + 2 Ferredoxin (reduced form 4:2) in the cytosol. Oxygen Independent coproporphyrinogen-III oxidase, encoded by hemW.
- D-4'-Phosphopantothenate + CTP + L-Cysteine → N-((R)-4-Phosphopantothenoyl)-L-cysteine + CDP + H+ + Phosphate in the cytosol. Phosphopantothenate-cysteine ligase (EC 6.3.2.5), encoded by coaBC.

Subsystem: Vitamins and Cofactor Biosynthesis